Pentose phosphate pathway in Bifidobacterium longum subsp longum 44B
Subsystem of AGORA2 Bifidobacterium longum subsp longum 44B, a genome-scale metabolic model of Bifidobacterium longum subsp longum 44B, version 2.01. It holds 20 reactions and 29 genes.

1. Deoxyribokinase, EC 2.7.1.15
   ATP + 2-deoxy-D-ribose → 2-deoxy-D-ribose 5-phosphate(2-) + ADP + H+  (cytosol)
   Genes: HMPREF1312_RS02125 or HMPREF1312_RS00405 or HMPREF1312_RS05640 or WP_007052502.1 or WP_007058722.1
   Rhea 30874; KEGG R02750; MetaNetX MNXR97781

2. Sedoheptulose 1,7-bisphosphate D-glyceraldehyde-3-phosphate-lyase, EC 4.1.2.13
   Sedoheptulose 1,7-bisphosphate ⇌ Dihydroxyacetone phosphate + D-Erythrose 4-phosphate  (cytosol)
   Genes: HMPREF1312_RS09250
   MetaNetX MNXR2186

3. Transaldolase, EC 2.2.1.2
   Glyceraldehyde 3-phosphate + Sedoheptulose 7-phosphate ⇌ D-Erythrose 4-phosphate + D-Fructose 6-phosphate  (cytosol)
   Genes: 1161743.3.1923_41.peg
   KEGG R01827; MetaNetX MNXR104715

4. Transketolase, EC 2.2.1.1
   D-Erythrose 4-phosphate + D-xylulose 5-phosphate(2-) ⇌ D-Fructose 6-phosphate + Glyceraldehyde 3-phosphate  (cytosol)
   Genes: 1161743.3.1922_42.peg
   KEGG R01830; MetaNetX MNXR104869

5. D-xylulose-5-phosphate:thiamin diphosphate glycolaldehydetransferase
   H+ + Thiamine diphosphate + D-xylulose 5-phosphate(2-) ⇌ alpha,beta-Dihydroxyethyl-ThDP + Glyceraldehyde 3-phosphate  (cytosol)
   Genes: WP_007058496.1

6. Transketolase, EC 2.2.1.1
   alpha-D-Ribose 5-phosphate + D-xylulose 5-phosphate(2-) ⇌ Glyceraldehyde 3-phosphate + Sedoheptulose 7-phosphate  (cytosol)
   Genes: 1161743.3.1922_42.peg
   MetaNetX MNXR104868

7. beta-D-Glucose-6-phosphateNADP+ 1-oxoreductase, EC 1.1.1.49
   beta-D-glucose 6-phosphate + NADP+ ⇌ 6-phospho-D-glucono-1,5-lactone + H+ + NADPH  (cytosol)
   Genes: 1161743.3.680_46.peg
   MetaNetX MNXR2456

8. 6-Phosphogluconolactonase, EC 3.1.1.31
   6-phospho-D-glucono-1,5-lactone + H2O → 6-Phospho-D-gluconate + H+  (cytosol)
   Genes: 1161743.3.678_31.peg
   Rhea 12559; KEGG R02035; MetaNetX MNXR102539

9. Phosphogluconate Dehydrogenase, EC 1.1.1.351, 1.1.1.44
   6-Phospho-D-gluconate + NADP+ → CO2 + NADPH + D-ribulose 5-phosphate(2-)  (cytosol)
   Genes: 1161743.3.677_18.peg
   Rhea 10119; KEGG R01528; MetaNetX MNXR100389

10. Ribulose 5-Phosphate 3-Epimerase, EC 5.1.3.1
   D-ribulose 5-phosphate(2-) ⇌ D-xylulose 5-phosphate(2-)  (cytosol)
   Genes: (WP_007055745.1 or HMPREF1312_RS06870) or HMPREF1312_RS07025
   KEGG R01529; MetaNetX MNXR104083

11. D-Xylulose 5-phosphate D-glyceraldehyde-3-phosphate-lyase, EC 4.1.2.22
   phosphate + D-xylulose 5-phosphate(2-) → Acetyl phosphate + Glyceraldehyde 3-phosphate + H2O  (cytosol)
   Genes: HMPREF1312_RS06590 or WP_007055384.1
   MetaNetX MNXR79509

12. Ribose-5-Phosphate Isomerase, EC 5.3.1.6
   alpha-D-Ribose 5-phosphate ⇌ D-ribulose 5-phosphate(2-)  (cytosol)
   Genes: 1161743.3.1584_39.peg
   MetaNetX MNXR104084

13. glucose 6-phosphate dehydrogenase
   D-Glucose 6-phosphate + NADP+ → 6-phospho-D-glucono-1,5-lactone + H+ + NADPH  (cytosol)
   Genes: 1161743.3.680_46.peg

14. gluconokinase, EC 2.7.1.12
   ATP + D-gluconate → 6-Phospho-D-gluconate + ADP + H+  (cytosol)
   Genes: (HMPREF1312_RS08955 or WP_007051744.1) or (WP_007051744.1 or HMPREF1312_RS08955)
   Rhea 19436; KEGG R01737; MetaNetX MNXR100390

15. Phosphopentomutase, EC 5.4.2.-, 5.4.2.2, 5.4.2.7
   alpha-D-Ribose 1-phosphate ⇌ alpha-D-Ribose 5-phosphate  (cytosol)
   Genes: WP_007056362.1
   MetaNetX MNXR103115

16. Phosphoribosylpyrophosphate Synthetase, EC 2.7.6.1
   ATP + alpha-D-Ribose 5-phosphate ⇌ AMP + H+ + 5-Phospho-alpha-D-ribose 1-diphosphate  (cytosol)
   Genes: WP_007056506.1 or WP_007052033.1 or HMPREF1312_RS04830 or HMPREF1312_RS01425
   MetaNetX MNXR103215

17. Ribokinase, EC 2.7.1.15
   ATP + D-ribose → ADP + H+ + alpha-D-Ribose 5-phosphate  (cytosol)
   Genes: WP_007058722.1 or HMPREF1312_RS02125 or WP_007052502.1 or HMPREF1312_RS05640 or HMPREF1312_RS00405
   MetaNetX MNXR103431

18. D-Ribulokinase, EC 2.7.1.47
   ATP + D-ribulose → ADP + H+ + D-ribulose 5-phosphate(2-)  (cytosol)
   Genes: HMPREF1312_RS09845 or (HMPREF1312_RS03365 or WP_032738994.1)

19. L-ribulokinase (L-ribulose), EC 2.7.1.16
   ATP + L-Ribulose → ADP + H+ + L-Ribulose 5-phosphate  (cytosol)
   Genes: HMPREF1312_RS09845
   MetaNetX MNXR5448

20. Xylulokinase, EC 2.7.1.17
   ATP + D-xylulose → ADP + H+ + D-xylulose 5-phosphate(2-)  (cytosol)
   Genes: HMPREF1312_RS00110
   KEGG R01639; MetaNetX MNXR105255